2_gapfilling_blastp (AuReMe/MeneVal): adenine salvage
Organism: an organism or community that the file does not name
3 reactions and 4 genes.

1. Probable adenine deaminase
   H+ + adenine + H2O -> ammonium + hypoxanthine  (cytosol)
   Genes: c4589

2. Hypoxanthine phosphoribosyltransferase
   hypoxanthine + 5-phospho-α-D-ribose 1-diphosphate -> IMP + diphosphate  (cytosol)
   Genes: (c0154) or (c0384)

3. Adenine phosphoribosyltransferase
   adenine + 5-phospho-α-D-ribose 1-diphosphate -> AMP + diphosphate  (cytosol)
   Genes: c0588

Genes: c4589, c0588, c0154, c0384